A KEGG organism pathway
Organism: Pseudomonas sp. NyZ201 (Prokaryotes > Bacteria > other Gammaproteobacteria > Pseudomonas)
Projected from a reference pathway through KEGG orthologs, so not all of it need apply to this organism.
Only part of this genome's gene assignments is listed here.

[Reaction sequence 1 (genes listed for only part of it)]
(1) Pimeloyl-[acyl-carrier protein] => 8-Amino-7-oxononanoate. Pimeloyl-[acyl-carrier protein] + L-Alanine <=> 8-Amino-7-oxononanoate + Acyl-carrier protein + CO2 (R10124, EC 2.3.1.47). Catalysed by 8-amino-7-oxononanoate synthase: bioF (ACPFMA_02325), bioF (ACPFMA_02385).
(2) New starting compound: Pimeloyl-CoA => 8-Amino-7-oxononanoate. Pimeloyl-CoA + L-Alanine <=> 8-Amino-7-oxononanoate + CoA + CO2 (R03210, EC 2.3.1.47). Catalysed by 8-amino-7-oxononanoate synthase: bioF.
(3) 8-Amino-7-oxononanoate => 7,8-Diaminononanoate. Reaction R03231.
(4) 7,8-Diaminononanoate => Dethiobiotin. ATP + 7,8-Diaminononanoate + CO2 <=> ADP + Orthophosphate + Dethiobiotin (R03182, EC 6.3.3.3). Catalysed by dethiobiotin synthetase: bioD (ACPFMA_02340), bioD (ACPFMA_02400).
(5) Dethiobiotin => Biotin. Dethiobiotin + Sulfur donor + 2 S-Adenosyl-L-methionine + 2 e- + 2 H+ <=> Biotin + 2 L-Methionine + 2 5'-Deoxyadenosine (R01078, EC 2.8.1.6). Catalysed by biotin synthase: bioB (ACPFMA_02320), bioB (ACPFMA_02380).

[Further reactions]
- Malonyl-[acyl-carrier protein] => Malonyl-[acp] methyl ester. S-Adenosyl-L-methionine + Malonyl-[acyl-carrier protein] <=> S-Adenosyl-L-homocysteine + Malonyl-[acp] methyl ester (R09543, EC 2.1.1.197). Catalysed by malonyl-CoA O-methyltransferase: bioC (ACPFMA_02335), bioC (ACPFMA_02395).
- Enoylglutaryl-[acp] methyl ester => Glutaryl-[acp] methyl ester. Enoylglutaryl-[acp] methyl ester + NADPH + H+ <=> Glutaryl-[acp] methyl ester + NADP+ (R10118, EC 1.3.1.10). Catalysed by enoyl-[acyl-carrier protein] reductase I: fabI (ACPFMA_18660).
- Enoylpimeloyl-[acp] methyl ester => Pimeloyl-[acyl-carrier protein] methyl ester. Enoylpimeloyl-[acp] methyl ester + NADPH + H+ <=> Pimeloyl-[acyl-carrier protein] methyl ester + NADP+ (R10122, EC 1.3.1.10). Catalysed by enoyl-[acyl-carrier protein] reductase I: fabI.
- Pimeloyl-[acyl-carrier protein] methyl ester => Pimeloyl-[acyl-carrier protein]. Pimeloyl-[acyl-carrier protein] methyl ester + H2O <=> Pimeloyl-[acyl-carrier protein] + Methanol (R09725, EC 3.1.1.85). Catalysed by pimeloyl-[acyl-carrier protein] methyl ester esterase: ACPFMA_02330.
- 8-Amino-7-(carboxyamino)nonanoate => Dethiobiotin. 8-Amino-7-(carboxyamino)nonanoate + ATP <=> Dethiobiotin + ADP + Orthophosphate (R12934, EC 6.3.3.3). Catalysed by dethiobiotin synthetase: bioD.
- Biotin => Biotinyl-5'-AMP. ATP + Biotin <=> Diphosphate + Biotinyl-5'-AMP (R01074, EC 6.3.4.15). Catalysed by BirA family transcriptional regulator, biotin operon repressor / biotin---[acetyl-CoA-carboxylase] ligase: birA (ACPFMA_02805).
- Biotinyl-5'-AMP => Holo-[carboxylase]. Biotinyl-5'-AMP + Apo-[carboxylase] <=> AMP + Holo-[carboxylase] (R05145, EC 6.3.4.15). Catalysed by BirA family transcriptional regulator, biotin operon repressor / biotin---[acetyl-CoA-carboxylase] ligase: birA.

This pathway is Biotin metabolism - Pseudomonas sp. NyZ201.
KEGG pathway psny00780
Class: Metabolism > Metabolism of cofactors and vitamins

[Modules complete in this genome]
- Biotin biosynthesis, pimeloyl-ACP/CoA => biotin (M00123)
- Pimeloyl-ACP biosynthesis, BioC-BioH pathway, malonyl-ACP => pimeloyl-ACP (M00572)
